oleate biosynthesis IV (anaerobic) in an organism or community that the file does not name
Subsystem of output (mishakula-group/BioEMMA_article), a genome-scale metabolic model of an organism or community that the file does not name. It holds 57 reactions and 10 genes.

1. Dodecanoyl-[acyl-carrier protein]:malonyl-CoA C-acyltransferase(decarboxylating, oxoacyl- and enoyl-reducing) (rxn05324_c0), EC 1.3.1.9
   H+ + NADH + (2E)-Dodecenoyl-[acp] => NAD + Dodecanoyl-ACP  (cytosol)
   Genes: GJPNBCKF_00184 or GJPNBCKF_00287 or GJPNBCKF_01535 or GJPNBCKF_02922

2. dodecanoyl-[acyl-carrier-protein]:malonyl-[acyl-carrier-protein] C-acyltransferase (decarboxylating) (rxn05345_c0), EC 2.3.1.41, 2.3.1.179
   H+ + Dodecanoyl-ACP + Malonyl-acyl-carrierprotein- => CO2 + 3-oxotetradecanoyl-acp + ACP  (cytosol)
   Genes: GJPNBCKF_00184 or GJPNBCKF_00287 or GJPNBCKF_01535 or GJPNBCKF_01049 or GJPNBCKF_01367 or GJPNBCKF_01371

3. (3R)-3-Hydroxytetradecanoyl-[acyl-carrier-protein]:NADP+ oxidoreductase (rxn05342_c0), EC 1.1.1.100
   NADP + HMA <=> H+ + NADPH + 3-oxotetradecanoyl-acp  (cytosol)
   Genes: GJPNBCKF_00184 or GJPNBCKF_00287 or GJPNBCKF_01535 or GJPNBCKF_01369

4. (3R)-3-Hydroxybutanoyl-[acyl-carrier-protein] hydro-lyase (rxn05329_c0), EC 4.2.1.59, 4.2.1.58, 4.2.1.60, 4.2.1.61
   (R)-3-Hydroxybutanoyl-[acyl-carrier protein] => H2O + But-2-enoyl-[acyl-carrier protein]  (cytosol)
   Genes: GJPNBCKF_00449 or GJPNBCKF_01675

5. Butyryl-[acyl-carrier protein]:malonyl-CoA C-acyltransferase(decarboxylating, oxoacyl- and enoyl-reducing) (rxn05322_c0), EC 1.3.1.9
   H+ + NADH + But-2-enoyl-[acyl-carrier protein] => NAD + Butyryl-ACP  (cytosol)
   Genes: GJPNBCKF_00184 or GJPNBCKF_00287 or GJPNBCKF_01535 or GJPNBCKF_02922

6. butyryl-[acyl-carrier protein]:malonyl-[acyl-carrier-protein] C-acyltransferase (decarboxylating) (rxn05346_c0), EC 2.3.1.41, 2.3.1.179
   H+ + Butyryl-ACP + Malonyl-acyl-carrierprotein- => CO2 + 3-Oxohexanoyl-[acp] + ACP  (cytosol)
   Genes: GJPNBCKF_00184 or GJPNBCKF_00287 or GJPNBCKF_01535 or GJPNBCKF_01049 or GJPNBCKF_01367 or GJPNBCKF_01371

7. (3R)-3-Hydroxyhexanoyl-[acyl-carrier-protein]:NADP+ oxidoreductase (rxn05337_c0), EC 1.1.1.100
   NADP + D-3-Hydroxyhexanoyl-[acp] <=> H+ + NADPH + 3-Oxohexanoyl-[acp]  (cytosol)
   Genes: GJPNBCKF_00184 or GJPNBCKF_00287 or GJPNBCKF_01535 or GJPNBCKF_01369

8. 3-hydroxyacyl-[acyl-carrier-protein] dehydratase (n-C4:0) (rxn07981_c0), EC 4.2.1.59, 4.2.1.58, 4.2.1.60, 4.2.1.61
   (R)-3-Hydroxyacyl-[acyl-carrier protein] <=> H2O + But-2-enoyl-[acyl-carrier protein]  (cytosol)
   Genes: GJPNBCKF_00449 or GJPNBCKF_01675

9. (3R)-3-Hydroxybutanoyl-[acyl-carrier-protein] hydro-lyase (rxn05330_c0), EC 4.2.1.59, 4.2.1.58, 4.2.1.60, 4.2.1.61
   D-3-Hydroxyhexanoyl-[acp] <=> H2O + (2E)-Hexenoyl-[acp]  (cytosol)
   Genes: GJPNBCKF_00184 or GJPNBCKF_00287 or GJPNBCKF_01535 or GJPNBCKF_00449 or GJPNBCKF_01675

10. Hexanoyl-[acyl-carrier protein]:malonyl-CoA C-acyltransferase(decarboxylating, oxoacyl- and enoyl-reducing) (rxn05326_c0), EC 1.3.1.9
   H+ + NADH + (2E)-Hexenoyl-[acp] => NAD + Hexanoyl-ACP  (cytosol)
   Genes: GJPNBCKF_00184 or GJPNBCKF_00287 or GJPNBCKF_01535 or GJPNBCKF_02922

11. hexanoyl-[acyl-carrier protein]:malonyl-[acyl-carrier-protein] C-acyltransferase (decarboxylating) (rxn05350_c0), EC 2.3.1.41, 2.3.1.179
   H+ + Hexanoyl-ACP + Malonyl-acyl-carrierprotein- => CO2 + 3-oxooctanoyl-acp + ACP  (cytosol)
   Genes: GJPNBCKF_00184 or GJPNBCKF_00287 or GJPNBCKF_01535 or GJPNBCKF_01049 or GJPNBCKF_01367 or GJPNBCKF_01371

12. (3R)-3-Hydroxyoctanoyl-[acyl-carrier-protein]:NADP+ oxidoreductase (rxn05341_c0), EC 1.1.1.100
   NADP + (R)-3-Hydroxyoctanoyl-[acyl-carrier protein] <=> H+ + NADPH + 3-oxooctanoyl-acp  (cytosol)
   Genes: GJPNBCKF_00184 or GJPNBCKF_00287 or GJPNBCKF_01535 or GJPNBCKF_01369

13. (3R)-3-Hydroxypalmitoyl-[acyl-carrier-protein] hydro-lyase (rxn05332_c0), EC 4.2.1.59, 4.2.1.58, 4.2.1.60, 4.2.1.61
   R-3-hydroxypalmitoyl-acyl-carrierprotein- <=> H2O + (2E)-Hexadecenoyl-[acp]  (cytosol)
   Genes: GJPNBCKF_00184 or GJPNBCKF_00287 or GJPNBCKF_01535 or GJPNBCKF_00449 or GJPNBCKF_01675

14. Hexadecanoyl-[acyl-carrier protein]:malonyl-CoA C-acyltransferase(decarboxylating, oxoacyl- and enoyl-reducing) (rxn05328_c0), EC 1.3.1.9
   H+ + NADH + (2E)-Hexadecenoyl-[acp] => NAD + hexadecanoyl-acp  (cytosol)
   Genes: GJPNBCKF_00184 or GJPNBCKF_00287 or GJPNBCKF_01535 or GJPNBCKF_02922

15. trans hexadecenoyl-[acp] reductase (rxn08392_c0), EC 1.3.1.9
   H+ + NADH + (2E)-Hexadecenoyl-[acp] => NAD + Palmitoyl-ACP  (cytosol)
   Genes: GJPNBCKF_02922

16. 3-oxoacyl-[acyl-carrier-protein] synthase (n-C18:0) (rxn08001_c0), EC 2.3.1.41
   H+ + Malonyl-acyl-carrierprotein- + Palmitoyl-ACP => CO2 + ACP + 3-Oxooctadecanoyl-[acyl-carrier protein]  (cytosol)
   Genes: GJPNBCKF_01049 or GJPNBCKF_01371

17. 3-oxoacyl-[acyl-carrier-protein] reductase (n-C18:0) (rxn07992_c0), EC 1.1.1.100
   H+ + NADPH + 3-Oxooctadecanoyl-[acyl-carrier protein] <=> NADP + R-3-Hydroxyoctadecanoyl-acyl-carrierprotein-  (cytosol)
   Genes: GJPNBCKF_01369

18. 3-hydroxyacyl-[acyl-carrier-protein] dehydratase (n-C18:0) (rxn07979_c0), EC 4.2.1.59, 4.2.1.58, 4.2.1.60, 4.2.1.61
   R-3-Hydroxyoctadecanoyl-acyl-carrierprotein- => H2O + trans-octadec-2-enoyl-[acyl-carrier protein]  (cytosol)
   Genes: GJPNBCKF_00449 or GJPNBCKF_01675

19. (3R)-3-Hydroxybutanoyl-[acyl-carrier-protein] hydro-lyase (rxn05334_c0), EC 4.2.1.59, 4.2.1.58, 4.2.1.60, 4.2.1.61
   (R)-3-Hydroxyoctanoyl-[acyl-carrier protein] => H2O + (2E)-Octenoyl-[acp]  (cytosol)
   Genes: GJPNBCKF_00184 or GJPNBCKF_00287 or GJPNBCKF_01535 or GJPNBCKF_00449 or GJPNBCKF_01675

20. Octanoyl-[acyl-carrier protein]:malonyl-CoA C-acyltransferase(decarboxylating, oxoacyl- and enoyl-reducing) (rxn05325_c0), EC 1.3.1.9
   H+ + NADH + (2E)-Octenoyl-[acp] => NAD + Octanoyl-ACP  (cytosol)
   Genes: GJPNBCKF_00184 or GJPNBCKF_00287 or GJPNBCKF_01535 or GJPNBCKF_02922

21. Octanoyl-[acyl-carrier protein]:malonyl-[acyl-carrier-protein] C-acyltransferase (decarboxylating) (rxn05343_c0), EC 2.3.1.41, 2.3.1.179
   H+ + Octanoyl-ACP + Malonyl-acyl-carrierprotein- => CO2 + 3-oxodecanoyl-acp + ACP  (cytosol)
   Genes: GJPNBCKF_00184 or GJPNBCKF_00287 or GJPNBCKF_01535 or GJPNBCKF_01049 or GJPNBCKF_01367 or GJPNBCKF_01371

22. (3R)-3-Hydroxydecanoyl-[acyl-carrier-protein]:NADP+ oxidoreductase (rxn05338_c0), EC 1.1.1.100
   H+ + NADPH + 3-oxodecanoyl-acp => NADP + (R)-3-Hydroxydecanoyl-[acyl-carrier protein]  (cytosol)
   Genes: GJPNBCKF_00184 or GJPNBCKF_00287 or GJPNBCKF_01535 or GJPNBCKF_01369

23. (3R)-3-Hydroxybutanoyl-[acyl-carrier-protein] hydro-lyase (rxn05333_c0), EC 4.2.1.59, 4.2.1.58, 4.2.1.60, 4.2.1.61
   (R)-3-Hydroxydecanoyl-[acyl-carrier protein] <=> H2O + (2E)-Decenoyl-[acp]  (cytosol)
   Genes: GJPNBCKF_00184 or GJPNBCKF_00287 or GJPNBCKF_01535 or GJPNBCKF_00449 or GJPNBCKF_01675

24. Decanoyl-[acyl-carrier protein]:malonyl-CoA C-acyltransferase(decarboxylating, oxoacyl- and enoyl-reducing) (rxn05327_c0), EC 1.3.1.9
   H+ + NADH + (2E)-Decenoyl-[acp] => NAD + Decanoyl-ACP  (cytosol)
   Genes: GJPNBCKF_00184 or GJPNBCKF_00287 or GJPNBCKF_01535 or GJPNBCKF_02922

25. Decanoyl-[acyl-carrier protein]:malonyl-[acyl-carrier-protein] C-acyltransferase (decarboxylating) (rxn05348_c0), EC 2.3.1.41, 2.3.1.179
   H+ + Decanoyl-ACP + Malonyl-acyl-carrierprotein- => CO2 + 3-oxododecanoyl-acp + ACP  (cytosol)
   Genes: GJPNBCKF_00184 or GJPNBCKF_00287 or GJPNBCKF_01535 or GJPNBCKF_01049 or GJPNBCKF_01367 or GJPNBCKF_01371

26. (3R)-3-Hydroxydodecanoyl-[acyl-carrier-protein]:NADP+ oxidoreductase (rxn05340_c0), EC 1.1.1.100
   NADP + D-3-Hydroxydodecanoyl-[acp] <=> H+ + NADPH + 3-oxododecanoyl-acp  (cytosol)
   Genes: GJPNBCKF_00184 or GJPNBCKF_00287 or GJPNBCKF_01535 or GJPNBCKF_01369

27. (3R)-3-Hydroxypalmitoyl-[acyl-carrier-protein] hydro-lyase (rxn05335_c0), EC 4.2.1.59, 4.2.1.58, 4.2.1.60, 4.2.1.61
   HMA <=> H2O + (2E)-Tetradecenoyl-[acp]  (cytosol)
   Genes: GJPNBCKF_00184 or GJPNBCKF_00287 or GJPNBCKF_01535 or GJPNBCKF_00449 or GJPNBCKF_01675

28. Tetradecanoyl-[acyl-carrier protein]:malonyl-CoA C-acyltransferase(decarboxylating, oxoacyl- and enoyl-reducing) (rxn05323_c0), EC 1.3.1.9
   H+ + NADH + (2E)-Tetradecenoyl-[acp] => NAD + Myristoyl-ACP  (cytosol)
   Genes: GJPNBCKF_00184 or GJPNBCKF_00287 or GJPNBCKF_01535 or GJPNBCKF_02922

29. Tetradecanoyl-[acyl-carrier protein]:malonyl-[acyl-carrier-protein] C-acyltransferase (decarboxylating) (rxn05344_c0), EC 2.3.1.41, 2.3.1.179
   H+ + Myristoyl-ACP + Malonyl-acyl-carrierprotein- => CO2 + 3-oxohexadecanoyl-acp + ACP  (cytosol)
   Genes: GJPNBCKF_00184 or GJPNBCKF_00287 or GJPNBCKF_01535 or GJPNBCKF_01049 or GJPNBCKF_01367 or GJPNBCKF_01371

30. (3R)-3-Hydroxypalmitoyl-[acyl-carrier-protein]:NADP+ oxidoreductase (rxn05336_c0), EC 1.1.1.100
   NADP + R-3-hydroxypalmitoyl-acyl-carrierprotein- <=> H+ + NADPH + 3-oxohexadecanoyl-acp  (cytosol)
   Genes: GJPNBCKF_00184 or GJPNBCKF_00287 or GJPNBCKF_01535 or GJPNBCKF_01369

31. (3R)-3-Hydroxybutanoyl-[acyl-carrier protein]:NADP+ oxidoreductase (rxn05339_c0), EC 1.1.1.100
   NADP + (R)-3-Hydroxybutanoyl-[acyl-carrier protein] <=> H+ + NADPH + Acetoacetyl-ACP  (cytosol)
   Genes: GJPNBCKF_00184 or GJPNBCKF_00287 or GJPNBCKF_01535 or GJPNBCKF_01369

32. acyl-[acyl-carrier-protein]:NAD+ oxidoreductase (rxn05994_c0), EC 1.3.1.9
   H+ + NADH + trans-2,3-Dehydroacyl-[acyl-carrier protein] => NAD + Acyl-[acyl-carrier protein]  (cytosol)
   Genes: GJPNBCKF_02922

33. (3R)-3-Hydroxypalmitoyl-[acyl-carrier protein] hydro-lyase (rxn06698_c0), EC 4.2.1.59, 4.2.1.58, 4.2.1.60, 4.2.1.61
   R-3-hydroxypalmitoyl-acyl-carrierprotein- <=> H2O + 2-Hexadecenoyl-[acyl-carrier protein]  (cytosol)
   Genes: GJPNBCKF_00449 or GJPNBCKF_01675

34. rxn07579 (rxn07579_c0), EC 1.3.1.9
   H+ + NADH + (2E)-Octadecenoyl-[acp] => NAD + Stearoyl-[acyl-carrier protein]  (cytosol)
   Genes: GJPNBCKF_02922

35. 3-oxoacyl-[acyl-carrier-protein] synthase (n-C12:1) (rxn07997_c0), EC 2.3.1.41
   H+ + Malonyl-acyl-carrierprotein- + cis-dec-3-enoyl-[acyl-carrier protein] => CO2 + ACP + 3-oxo-cis-dodec-5-enoyl-[acyl-carrier protein]  (cytosol)
   Genes: GJPNBCKF_01049 or GJPNBCKF_01371

36. 3-oxoacyl-[acyl-carrier-protein] reductase (n-C12:1) (rxn07987_c0), EC 1.1.1.100
   H+ + NADPH + 3-oxo-cis-dodec-5-enoyl-[acyl-carrier protein] <=> NADP + (R)-3-hydroxy-cis-dodec-5-enoyl-[acyl-carrier protein]  (cytosol)
   Genes: GJPNBCKF_01369

37. 3-hydroxyacyl-[acyl-carrier-protein] dehydratase (n-C12:1) (rxn07976_c0), EC 4.2.1.59, 4.2.1.58, 4.2.1.60, 4.2.1.61
   (R)-3-hydroxy-cis-dodec-5-enoyl-[acyl-carrier protein] => H2O + trans-3-cis-5-dodecenoyl-[acyl-carrier protein]  (cytosol)
   Genes: GJPNBCKF_00449 or GJPNBCKF_01675

38. enoyl-[acyl-carrier-protein] reductase (NADH) (n-C12:1) (rxn08386_c0), EC 1.3.1.9
   H+ + NADH + trans-3-cis-5-dodecenoyl-[acyl-carrier protein] <=> NAD + cis-dodec-5-enoyl-[acyl-carrier protein]  (cytosol)
   Genes: GJPNBCKF_02922

39. 3-oxoacyl-[acyl-carrier-protein] synthase (n-C14:1) (rxn07998_c0), EC 2.3.1.41
   H+ + Malonyl-acyl-carrierprotein- + cis-dodec-5-enoyl-[acyl-carrier protein] => CO2 + ACP + 3-oxo-cis-myristol-7-eoyl-[acyl-carrier protein]  (cytosol)
   Genes: GJPNBCKF_01049 or GJPNBCKF_01371

40. 3-oxoacyl-[acyl-carrier-protein] reductase (n-C14:1) (rxn07989_c0), EC 1.1.1.100
   H+ + NADPH + 3-oxo-cis-myristol-7-eoyl-[acyl-carrier protein] <=> NADP + (R)-3-hydroxy-cis-myristol-7-eoyl-[acyl-carrier protein]  (cytosol)
   Genes: GJPNBCKF_01369

41. 3-hydroxyacyl-[acyl-carrier-protein] dehydratase (n-C14:1) (rxn07977_c0), EC 4.2.1.59, 4.2.1.58, 4.2.1.60, 4.2.1.61
   (R)-3-hydroxy-cis-myristol-7-eoyl-[acyl-carrier protein] => H2O + trans-3-cis-7-myristoleoyl-[acyl-carrier protein]  (cytosol)
   Genes: GJPNBCKF_00449 or GJPNBCKF_01675

42. enoyl-[acyl-carrier-protein] reductase (NADH) (n-C14:1) (rxn08390_c0), EC 1.3.1.9
   H+ + NADH + trans-3-cis-7-myristoleoyl-[acyl-carrier protein] <=> NAD + Tetradecenoyl-ACP  (cytosol)
   Genes: GJPNBCKF_02922

43. 3-oxoacyl-[acyl-carrier-protein] synthase (n-C16:1) (rxn08000_c0), EC 2.3.1.41
   H+ + Malonyl-acyl-carrierprotein- + Tetradecenoyl-ACP => CO2 + ACP + 3-oxo-cis-palm-9-eoyl-[acyl-carrier protein]  (cytosol)
   Genes: GJPNBCKF_01049 or GJPNBCKF_01371

44. 3-oxoacyl-[acyl-carrier-protein] reductase (n-C16:1) (rxn07991_c0), EC 1.1.1.100
   H+ + NADPH + 3-oxo-cis-palm-9-eoyl-[acyl-carrier protein] <=> NADP + (R)-3-hydroxy-cis-palm-9-eoyl-[acyl-carrier protein]  (cytosol)
   Genes: GJPNBCKF_01369

45. 3-hydroxyacyl-[acyl-carrier-protein] dehydratase (n-C16:1) (rxn07978_c0), EC 4.2.1.59, 4.2.1.58, 4.2.1.60, 4.2.1.61
   (R)-3-hydroxy-cis-palm-9-eoyl-[acyl-carrier protein] => H2O + trans-3-cis-9-palmitoleoyl-[acyl-carrier protein]  (cytosol)
   Genes: GJPNBCKF_00449 or GJPNBCKF_01675

46. enoyl-[acyl-carrier-protein] reductase (NADH) (n-C16:1) (rxn08394_c0), EC 1.3.1.9
   H+ + NADH + trans-3-cis-9-palmitoleoyl-[acyl-carrier protein] <=> NAD + Hexadecenoyl-ACP  (cytosol)
   Genes: GJPNBCKF_02922

47. 3-oxoacyl-[acyl-carrier-protein] synthase (n-C18:1) (rxn08002_c0), EC 2.3.1.41
   H+ + Malonyl-acyl-carrierprotein- + Hexadecenoyl-ACP => CO2 + ACP + 3-oxo-cis-vacc-11-enoyl-[acyl-carrier protein]  (cytosol)
   Genes: GJPNBCKF_01049 or GJPNBCKF_01371

48. 3-oxoacyl-[acyl-carrier-protein] reductase (n-C18:1) (rxn07993_c0), EC 1.1.1.100
   H+ + NADPH + 3-oxo-cis-vacc-11-enoyl-[acyl-carrier protein] <=> NADP + (R)-3-hydroxy-cis-vacc-11-enoyl-[acyl-carrier protein]  (cytosol)
   Genes: GJPNBCKF_01369

49. 3-hydroxyacyl-[acyl-carrier-protein] dehydratase (n-C18:1) (rxn07980_c0), EC 4.2.1.59, 4.2.1.58, 4.2.1.60, 4.2.1.61
   (R)-3-hydroxy-cis-vacc-11-enoyl-[acyl-carrier protein] => H2O + trans-3-cis-11-vacceoyl-[acyl-carrier protein]  (cytosol)
   Genes: GJPNBCKF_00449 or GJPNBCKF_01675

50. enoyl-[acyl-carrier-protein] reductase (NADH) (n-C18:1) (rxn08398_c0), EC 1.3.1.9
   H+ + NADH + trans-3-cis-11-vacceoyl-[acyl-carrier protein] <=> NAD + Octadecenoyl-ACP  (cytosol)
   Genes: GJPNBCKF_02922

51. b-ketoacyl synthetase (Iso-C14:0) (rxn13667_c0), EC 2.3.1.41
   12 H+ + 8 NADPH + 4 Malonyl-acyl-carrierprotein- + Iso-C6:0 ACP => 4 H2O + 4 CO2 + 8 NADP + 4 ACP + Iso-C14:0 ACP  (cytosol)
   Genes: GJPNBCKF_01049 or GJPNBCKF_01371

52. b-ketoacyl synthetase (Iso-C15:0) (rxn13668_c0), EC 2.3.1.41
   12 H+ + 8 NADPH + 4 Malonyl-acyl-carrierprotein- + Iso-C7:0 ACP => 4 H2O + 4 CO2 + 8 NADP + 4 ACP + iso-C15:0 ACP  (cytosol)
   Genes: GJPNBCKF_01049 or GJPNBCKF_01371

53. b-ketoacyl synthetase (C15:0) (rxn13669_c0), EC 2.3.1.41
   15 H+ + 10 NADPH + 5 Malonyl-acyl-carrierprotein- + Fatty Acid (n-C5:0 ACP) => 5 H2O + 5 CO2 + 10 NADP + 5 ACP + pentadecanoyl-ACP (n-C15:0ACP)  (cytosol)
   Genes: GJPNBCKF_01049 or GJPNBCKF_01371

54. b-ketoacyl synthetase (Iso-C16:0) (rxn13671_c0), EC 2.3.1.41
   15 H+ + 10 NADPH + 5 Malonyl-acyl-carrierprotein- + Iso-C6:0 ACP => 5 H2O + 5 CO2 + 10 NADP + 5 ACP + Iso-C16:0 ACP  (cytosol)
   Genes: GJPNBCKF_01049 or GJPNBCKF_01371

55. b-ketoacyl synthetase (C17:0) (rxn13673_c0), EC 2.3.1.41
   18 H+ + 12 NADPH + 6 Malonyl-acyl-carrierprotein- + Fatty Acid (n-C5:0 ACP) => 6 H2O + 6 CO2 + 12 NADP + 6 ACP + heptadecanoyl-ACP (n-C17:0ACP)  (cytosol)
   Genes: GJPNBCKF_01049 or GJPNBCKF_01371

56. MALONYL-ACPDECARBOX-RXN (rxn27984_c0), EC 2.3.1.41
   H+ + Malonyl-acyl-carrierprotein- => CO2 + Acetyl-ACP  (cytosol)
   Genes: GJPNBCKF_01049 or GJPNBCKF_01371

57. Acyl-[acyl-carrier-protein]:malonyl-[acyl-carrier-protein] C-acyltransferase (decarboxylating) (rxn05347_c0), EC 2.3.1.41, 2.3.1.179
   H+ + Malonyl-acyl-carrierprotein- + Acetyl-ACP => CO2 + Acetoacetyl-ACP + ACP  (cytosol)
   Genes: GJPNBCKF_00184 or GJPNBCKF_00287 or GJPNBCKF_01535 or GJPNBCKF_01049 or GJPNBCKF_01367 or GJPNBCKF_01371